Transport, Outer Membrane in an organism or community that the file does not name
Subsystem of E3R01 (sirno/niche_expansion_data), a genome-scale metabolic model of an organism or community that the file does not name. It holds 24 reactions and 10 genes.
The model file names no subsystems; reactions are grouped by the subsystem or pathway that their identifiers have in BiGG, VMH, KEGG or MetaCyc, so a group may be only a fragment of its pathway.

1. 3,4DHBZt2
   3,4-Dihydroxybenzoate [extracellular space] ⇌ 3,4-Dihydroxybenzoate [periplasm]
   Genes: SEED_fig_6666666_289140_peg_1925

2. 3-methylbutanoic acid transport via diffusion (extracellular to periplasm)
   3-Methylbutanoic acid [extracellular space] ⇌ 3-Methylbutanoic acid [periplasm]
   Genes: SEED_fig_6666666_289140_peg_2975 or SEED_fig_6666666_289140_peg_731

3. 3OXOADPt LPAREN ex RPAREN
   3-Oxoadipate [extracellular space] ⇌ 3-Oxoadipate [periplasm]

4. 4-hydroxybenzaldehyde transport via diffusion (extracellular to periplasm)
   4-Hydroxybenzaldehyde [extracellular space] ⇌ 4-Hydroxybenzaldehyde [periplasm]
   Genes: SEED_fig_6666666_289140_peg_2975 or SEED_fig_6666666_289140_peg_731

5. 4-Hydroxybenzoate transport (extracellular)
   4-Hydroxybenzoate [extracellular space] ⇌ 4-Hydroxybenzoate [periplasm]
   Genes: SEED_fig_6666666_289140_peg_2975 or SEED_fig_6666666_289140_peg_731

6. Arsenate transporter (extracellular to periplasm)
   Arsenate [extracellular space] ⇌ Arsenate [periplasm]
   Genes: SEED_fig_6666666_289140_peg_2975 or SEED_fig_6666666_289140_peg_731

7. Butanol transport via diffusion (extracellular to periplasm)
   Butanol [extracellular space] ⇌ Butanol [periplasm]
   Genes: SEED_fig_6666666_289140_peg_2975 or SEED_fig_6666666_289140_peg_731

8. Catechol transport via diffusion  extracellular to periplasm
   Catechol [extracellular space] ⇌ Catechol [periplasm]

9. CHOLS LPAREN ex RPAREN
   Choline sulfate [extracellular space] ⇌ Choline sulfate [periplasm]
   Genes: SEED_fig_6666666_289140_peg_1274

10. Fe-enterobactin transport via ton system (extracellular)
   Fe-enterobactin [extracellular space] + H+ [periplasm] → H+ [cytosol] + Fe-enterobactin [periplasm]
   Genes: SEED_fig_6666666_289140_peg_2950 or SEED_fig_6666666_289140_peg_2951 or SEED_fig_6666666_289140_peg_3128 or (SEED_fig_6666666_289140_peg_1704 and SEED_fig_6666666_289140_peg_2951)

11. Guanine transport via diffusion (extracellular to periplasm)
   Guanine [extracellular space] ⇌ Guanine [periplasm]
   Genes: SEED_fig_6666666_289140_peg_2975 or SEED_fig_6666666_289140_peg_731

12. Bicarbonate transport via diffusion (extracellular to periplasm)
   Bicarbonate [extracellular space] ⇌ Bicarbonate [periplasm]

13. Isobutyrate transport via diffusion (extracellular to periplasm)
   Isobutyrate [extracellular space] ⇌ Isobutyrate [periplasm]
   Genes: SEED_fig_6666666_289140_peg_2975 or SEED_fig_6666666_289140_peg_731

14. L-cysteate transport via ABC system  (extracellular to periplasm)
   L-Cysteate [extracellular space] ⇌ L-Cysteate [periplasm]
   Genes: SEED_fig_6666666_289140_peg_2975 or SEED_fig_6666666_289140_peg_731

15. Nitrogen exchange, diffusion (extra-organism to periplasm)
   Nitrogen [extracellular space] ⇌ Nitrogen [periplasm]
   Genes: SEED_fig_6666666_289140_peg_2975 or SEED_fig_6666666_289140_peg_731

16. Oxalate:Formate antiporter (extracellular to periplasm)
   Oxalate [extracellular space] ⇌ Oxalate [periplasm]
   Genes: SEED_fig_6666666_289140_peg_2975 or SEED_fig_6666666_289140_peg_731

17. Protoheme transport irreversible out via diffusion (periplasm to extracellular)
   Protoheme [periplasm] → Protoheme [extracellular space]

18. P Xylt1
   P-methyltoluene [extracellular space] ⇌ P-methyltoluene [periplasm]

19. Salmochelin S4 Fe III transport via ton system extracellular
   H+ [periplasm] + Salmochelin-S4-Fe-III [extracellular space] → H+ [cytosol] + Salmochelin-S4-Fe-III [periplasm]
   Genes: SEED_fig_6666666_289140_peg_2453 or SEED_fig_6666666_289140_peg_2950 or SEED_fig_6666666_289140_peg_2951 or (SEED_fig_6666666_289140_peg_1704 and SEED_fig_6666666_289140_peg_2951)

20. Toluene  outer membrane porin transport
   Toluene [extracellular space] ⇌ Toluene [periplasm]
   Genes: SEED_fig_6666666_289140_peg_2975 or SEED_fig_6666666_289140_peg_731

21. Novobiocin transport via diffusion (extracellular to periplasm)
   Novobiocin [extracellular space] ⇌ Novobiocin [periplasm]
   Genes: none (spontaneous)

22. Novobiocin transport via TolC system
   H+ [periplasm] + Novobiocin [periplasm] → H+ [cytosol] + Novobiocin [extracellular space]
   Genes: SEED_fig_6666666_289140_peg_2299

23. Rifampin transport via diffusion (extracellular to periplasm)
   Rifampin [extracellular space] ⇌ Rifampin [periplasm]
   Genes: none (spontaneous)

24. Rifampin transport via TolC system
   H+ [periplasm] + Rifampin [periplasm] → H+ [cytosol] + Rifampin [extracellular space]
   Genes: SEED_fig_6666666_289140_peg_2299